A KEGG organism pathway
Organism: Salmonella enterica subsp. enterica serovar Typhimurium LT2 (Prokaryotes > Bacteria > Enterobacteria > Salmonella) (part 10 of 10)
Derived from the reference map by orthology, which does not show that the pathway is active here.

## Further reactions
* Propane-1-ol <=> Propanal. Propane-1-ol + NAD+ <=> Propanal + NADH + H+ (R02377, EC 1.1.1.202). Catalysed by 1-propanol dehydrogenase: pduQ (STM2052).
* L-Rhamnose <=> L-Rhamnulose (R02437, EC 5.3.1.14). Catalysed by L-rhamnose isomerase: rhaA (STM4046).
* L-Rhamnulose <=> L-Rhamnulose 1-phosphate. ATP + L-Rhamnulose <=> ADP + L-Rhamnulose 1-phosphate (R03014, EC 2.7.1.5). Catalysed by rhamnulokinase: rhaB.
* L-Rhamnulose 1-phosphate <=> Glycerone phosphate. L-Rhamnulose 1-phosphate <=> Glycerone phosphate + (S)-Lactaldehyde (R02263, EC 4.1.2.19). Catalysed by rhamnulose-1-phosphate aldolase: rhaD.
* L-Rhamnonate <=> 2-Dehydro-3-deoxy-L-rhamnonate. L-Rhamnonate <=> 2-Dehydro-3-deoxy-L-rhamnonate + H2O (R03774, EC 4.2.1.90). Catalysed by L-rhamnonate dehydratase: yfaW (STM2291).
* 2-Dehydro-3-deoxy-L-rhamnonate <=> (S)-Lactaldehyde. 2-Dehydro-3-deoxy-L-rhamnonate <=> (S)-Lactaldehyde + Pyruvate (R02261, EC 4.1.2.53). Catalysed by 2-dehydro-3-deoxy-L-rhamnonate aldolase: STM2289.
* Deoxycytidine <=> Deoxyuridine. Deoxycytidine + H2O <=> Deoxyuridine + Ammonia (R02485, EC 3.5.4.5). Catalysed by cytidine deaminase: cdd.
* Deoxyuridine <=> dUMP. ATP + Deoxyuridine <=> ADP + dUMP (R02099, EC 2.7.1.21). Catalysed by thymidine kinase: tdk.
* Deoxyuridine <=> dUMP. dUMP + H2O <=> Deoxyuridine + Orthophosphate (R02102, EC 3.1.3.5, 3.1.3.89, 3.1.3.-). Catalysed by 5'-nucleotidase: nagD; 5'/3'-nucleotidase: surE; 5'-deoxynucleotidase: STM2332; pyrimidine 5'-nucleotidase: yjjG; 5'-nucleotidase / UDP-sugar diphosphatase: ushA.
* Deoxyuridine <=> Uracil. Deoxyuridine + Orthophosphate <=> Uracil + 2-Deoxy-D-ribose 1-phosphate (R02484, EC 2.4.2.3, 2.4.2.4, 2.4.2.1). Catalysed by uridine phosphorylase: udp; thymidine phosphorylase: deoA; purine-nucleoside phosphorylase: xapA; purine-nucleoside phosphorylase: deoD.
* (R)-Lactaldehyde <=> Methylglyoxal. (R)-Lactaldehyde + NAD+ <=> Methylglyoxal + NADH + H+ (R02527, EC 1.1.1.79). Catalysed by glyoxylate/hydroxypyruvate reductase: ycdW.
* (R)-S-Lactoylglutathione <=> Methylglyoxal. (R)-S-Lactoylglutathione <=> Glutathione + Methylglyoxal (R02530, EC 4.4.1.5). Catalysed by lactoylglutathione lyase: gloA (STM1435).
* Mannitol <=> D-Mannitol 1-phosphate. Protein N(pi)-phospho-L-histidine + Mannitol <=> Protein histidine + D-Mannitol 1-phosphate (R02704, EC 2.7.1.197). Catalysed by mannitol PTS system EIICBA or EIICB component: mtlA (STM3685).
* beta-D-Fructose 6-phosphate <=> alpha-D-Glucose 6-phosphate. alpha-D-Glucose 6-phosphate <=> beta-D-Fructose 6-phosphate (R02740, EC 5.3.1.9). Catalysed by glucose-6-phosphate isomerase: pgi; glucose-6-phosphate isomerase, archaeal: STM2757.
* 2-Deoxy-D-ribose 1-phosphate <=> 2-Deoxy-D-ribose 5-phosphate (R02749, EC 5.4.2.7). Catalysed by phosphopentomutase: deoB.
* 2-Deoxy-D-ribose 5-phosphate <=> D-Glyceraldehyde 3-phosphate. 2-Deoxy-D-ribose 5-phosphate <=> D-Glyceraldehyde 3-phosphate + Acetaldehyde (R01066, EC 4.1.2.4). Catalysed by deoxyribose-phosphate aldolase: deoC (STM4567).
* 2-Deoxy-D-ribose 5-phosphate <=> Deoxyribose. 2-Deoxy-D-ribose 5-phosphate + ADP <=> Deoxyribose + ATP (R02750, EC 2.7.1.15, 2.7.1.229). Catalysed by ribokinase: STM3793, rbsK.
* 3-Oxoacyl-[acyl-carrier protein] <=> (3R)-3-Hydroxyacyl-[acyl-carrier protein]. (3R)-3-Hydroxyacyl-[acyl-carrier protein] + NADP+ <=> 3-Oxoacyl-[acyl-carrier protein] + NADPH + H+ (R02767, EC 1.1.1.100). Catalysed by 3-oxoacyl-[acyl-carrier protein] reductase: fabG.
* (3R)-3-Hydroxyacyl-[acyl-carrier protein] <=> trans-2,3-Dehydroacyl-[acyl-carrier protein]. (3R)-3-Hydroxyacyl-[acyl-carrier protein] <=> trans-2,3-Dehydroacyl-[acyl-carrier protein] + H2O (R10208, EC 4.2.1.59). Catalysed by 3-hydroxyacyl-[acyl-carrier protein] dehydratase / trans-2-decenoyl-[acyl-carrier protein] isomerase: fabA; 3-hydroxyacyl-[acyl-carrier-protein] dehydratase: fabZ.
* UDP-N-acetylmuramoyl-L-alanine <=> UDP-N-acetylmuramoyl-L-alanyl-D-glutamate. ATP + UDP-N-acetylmuramoyl-L-alanine + D-Glutamate <=> ADP + Orthophosphate + UDP-N-acetylmuramoyl-L-alanyl-D-glutamate (R02783, EC 6.3.2.9). Catalysed by UDP-N-acetylmuramoylalanine--D-glutamate ligase: murD (STM0126).
* UDP-N-acetylmuramoyl-L-alanyl-gamma-D-glutamyl-L-lysine <=> UDPMurNAc(oyl-L-Ala-D-gamma-Glu-L-Lys-D-Ala-D-Ala). ATP + UDP-N-acetylmuramoyl-L-alanyl-gamma-D-glutamyl-L-lysine + D-Alanyl-D-alanine <=> ADP + Orthophosphate + UDPMurNAc(oyl-L-Ala-D-gamma-Glu-L-Lys-D-Ala-D-Ala) (R04573, EC 6.3.2.10). Catalysed by UDP-N-acetylmuramoyl-tripeptide--D-alanyl-D-alanine ligase: murF.
* UDPMurNAc(oyl-L-Ala-D-gamma-Glu-L-Lys-D-Ala-D-Ala) <=> MurAc(oyl-L-Ala-D-gamma-Glu-L-Lys-D-Ala-D-Ala)-diphospho-undecaprenol. UDPMurNAc(oyl-L-Ala-D-gamma-Glu-L-Lys-D-Ala-D-Ala) + di-trans,poly-cis-Undecaprenyl phosphate <=> UMP + MurAc(oyl-L-Ala-D-gamma-Glu-L-Lys-D-Ala-D-Ala)-diphospho-undecaprenol (R05629, EC 2.7.8.13). Catalysed by phospho-N-acetylmuramoyl-pentapeptide-transferase: mraY.
* MurAc(oyl-L-Ala-D-gamma-Glu-L-Lys-D-Ala-D-Ala)-diphospho-undecaprenol <=> Undecaprenyl-diphospho-N-acetylmuramoyl-(N-acetylglucosamine)-L-alanyl-gamma-D-glutamyl-L-lysyl-D-alanyl-D-alanine. MurAc(oyl-L-Ala-D-gamma-Glu-L-Lys-D-Ala-D-Ala)-diphospho-undecaprenol + UDP-N-acetyl-alpha-D-glucosamine <=> Undecaprenyl-diphospho-N-acetylmuramoyl-(N-acetylglucosamine)-L-alanyl-gamma-D-glutamyl-L-lysyl-D-alanyl-D-alanine + UDP (R05662, EC 2.4.1.227). Catalysed by UDP-N-acetylglucosamine--N-acetylmuramyl-(pentapeptide) pyrophosphoryl-undecaprenol N-acetylglucosamine transferase: murG.
* XTP <=> Xanthosine 5'-phosphate. XTP + H2O <=> Xanthosine 5'-phosphate + Diphosphate (R02720, EC 3.6.1.66). Catalysed by XTP/dITP diphosphohydrolase: yggV.
* Pantetheine <=> Pantetheine 4'-phosphate. ATP + Pantetheine <=> ADP + Pantetheine 4'-phosphate (R02971, EC 2.7.1.33). Catalysed by type I pantothenate kinase: coaA.
* UDP-N-acetylmuramoyl-L-alanine <=> UDP-N-acetylmuramate. ATP + UDP-N-acetylmuramate + L-Alanine <=> ADP + Orthophosphate + UDP-N-acetylmuramoyl-L-alanine (R03193, EC 6.3.2.8). Catalysed by UDP-N-acetylmuramate--alanine ligase: murC (STM0129).
* O-Acetyl-L-homoserine <=> L-Cystathionine. O-Acetyl-L-homoserine + L-Cysteine <=> L-Cystathionine + Acetate (R03217, EC 2.5.1.48). Catalysed by cystathionine gamma-synthase: metB.
* 3-Hydroxyphenylacetate <=> 3,4-Dihydroxyphenylacetate. 3-Hydroxyphenylacetate + Oxygen + NADH + H+ <=> 3,4-Dihydroxyphenylacetate + NAD+ + H2O (R03299, EC 1.14.14.9). Catalysed by 4-hydroxyphenylacetate 3-monooxygenase: hpaB; flavin reductase (NADH): hpaC.
* 2',3'-Cyclic AMP <=> 3'-AMP. 2',3'-Cyclic AMP + H2O <=> 3'-AMP (R03537, EC 3.1.4.16). Catalysed by 2',3'-cyclic-nucleotide 2'-phosphodiesterase / 3'-nucleotidase: cpdB (STM4403).
* 3'-AMP <=> Adenosine. 3'-AMP + H2O <=> Adenosine + Orthophosphate (R01562, EC 3.1.3.6). Catalysed by 2',3'-cyclic-nucleotide 2'-phosphodiesterase / 3'-nucleotidase: cpdB; 5'/3'-nucleotidase: surE.
* 2',3'-Cyclic UMP <=> 3'-UMP. 2',3'-Cyclic UMP + H2O <=> 3'-UMP (R03538, EC 3.1.4.16). Catalysed by 2',3'-cyclic-nucleotide 2'-phosphodiesterase / 3'-nucleotidase: cpdB.
* 3'-UMP <=> Uridine. 3'-UMP + H2O <=> Uridine + Orthophosphate (R01877, EC 3.1.3.6). Catalysed by 2',3'-cyclic-nucleotide 2'-phosphodiesterase / 3'-nucleotidase: cpdB; 5'/3'-nucleotidase: surE.
* Carbamate <=> Carbamoyl phosphate. ATP + Carbamate <=> ADP + Carbamoyl phosphate (R01395, EC 2.7.2.2, 6.3.5.5). Catalysed by carbamate kinase: arcC, STM4466; carbamoyl-phosphate synthase large subunit: carB; carbamoyl-phosphate synthase small subunit: carA.
* L-Selenocysteine <=> L-Alanine + Hydrogen selenide. L-Selenocysteine + Reduced acceptor <=> Hydrogen selenide + L-Alanine + Acceptor (R03599, EC 4.4.1.16). Catalysed by cysteine desulfurase / selenocysteine lyase: sufS (STM1373).
* Hydrogen selenide <=> Selenophosphoric acid. ATP + Hydrogen selenide + H2O <=> AMP + Selenophosphoric acid + Orthophosphate (R03595, EC 2.7.9.3). Catalysed by selenide, water dikinase: selD (STM1297).
* Selenophosphoric acid <=> L-Selenocysteinyl-tRNA(Sec). L-Seryl-tRNA(Sec) + Selenophosphoric acid <=> L-Selenocysteinyl-tRNA(Sec) + Orthophosphate (R08219, EC 2.9.1.1). Catalysed by L-seryl-tRNA(Ser) seleniumtransferase: selA (STM3683), STM4446.
* Linoleate <=> Phosphatidylcholine. Phosphatidylcholine + H2O <=> 1-Acyl-sn-glycero-3-phosphocholine + Linoleate (R07064, EC 3.1.1.4). Catalysed by phospholipase A1/A2: pldA.
* Glutaminyl-tRNA <=> L-Glutamine. ATP + L-Glutamine + tRNA(Gln) <=> AMP + Diphosphate + Glutaminyl-tRNA (R03652, EC 6.1.1.18). Catalysed by glutaminyl-tRNA synthetase: glnS (STM0686).
* Phylloquinone <=> Phylloquinol. Phylloquinone + NADH + H+ <=> Phylloquinol + NAD+ (R03816, EC 1.6.5.2). Catalysed by NAD(P)H dehydrogenase (quinone): wraB; NAD(P)H dehydrogenase (quinone): ytfG.
* 2',3'-Cyclic CMP <=> 3'-CMP. 2',3'-Cyclic CMP + H2O <=> 3'-CMP (R03929, EC 3.1.4.16). Catalysed by 2',3'-cyclic-nucleotide 2'-phosphodiesterase / 3'-nucleotidase: cpdB.
* 3'-CMP <=> Cytidine. 3'-CMP + H2O <=> Cytidine + Orthophosphate (R02370, EC 3.1.3.6). Catalysed by 2',3'-cyclic-nucleotide 2'-phosphodiesterase / 3'-nucleotidase: cpdB; 5'/3'-nucleotidase: surE.
* 3-Hydroxyisovaleryl-CoA <=> 3-Methylcrotonyl-CoA. 3-Hydroxyisovaleryl-CoA <=> 3-Methylcrotonyl-CoA + H2O (R04137, EC 4.2.1.17). Catalysed by 3-hydroxyacyl-CoA dehydrogenase / enoyl-CoA hydratase / 3-hydroxybutyryl-CoA epimerase: yfcX; 3-hydroxyacyl-CoA dehydrogenase / enoyl-CoA hydratase / 3-hydroxybutyryl-CoA epimerase / enoyl-CoA isomerase: fadB.
* 2-Aminoethylphosphonate <=> Phosphonoacetaldehyde. 2-Aminoethylphosphonate + Pyruvate <=> Phosphonoacetaldehyde + L-Alanine (R04152, EC 2.6.1.37). Catalysed by 2-aminoethylphosphonate-pyruvate transaminase: phnW (STM0431).
* alpha-D-Galactosyl-(1->4)-beta-D-galactosyl-(1->4)-beta-D-glucosyl-(1<->1)-ceramide <=> Lactosylceramide. alpha-D-Galactosyl-(1->4)-beta-D-galactosyl-(1->4)-beta-D-glucosyl-(1<->1)-ceramide + H2O <=> D-Galactose + Lactosylceramide (R03618, EC 3.2.1.22). Catalysed by alpha-galactosidase: melA.
* (2S,3S)-3-Hydroxy-2-methylbutanoyl-CoA <=> 2-Methylacetoacetyl-CoA. (2S,3S)-3-Hydroxy-2-methylbutanoyl-CoA + NAD+ <=> 2-Methylacetoacetyl-CoA + NADH + H+ (R04203, EC 1.1.1.35). Catalysed by 3-hydroxyacyl-CoA dehydrogenase / enoyl-CoA hydratase / 3-hydroxybutyryl-CoA epimerase: yfcX; 3-hydroxyacyl-CoA dehydrogenase / enoyl-CoA hydratase / 3-hydroxybutyryl-CoA epimerase / enoyl-CoA isomerase: fadB.
* (2S,3S)-3-Hydroxy-2-methylbutanoyl-CoA <=> 2-Methylbut-2-enoyl-CoA. (2S,3S)-3-Hydroxy-2-methylbutanoyl-CoA <=> 2-Methylbut-2-enoyl-CoA + H2O (R04204, EC 4.2.1.17). Catalysed by 3-hydroxyacyl-CoA dehydrogenase / enoyl-CoA hydratase / 3-hydroxybutyryl-CoA epimerase: yfcX; 3-hydroxyacyl-CoA dehydrogenase / enoyl-CoA hydratase / 3-hydroxybutyryl-CoA epimerase / enoyl-CoA isomerase: fadB.
* 2-Methylbut-2-enoyl-CoA <=> (S)-2-Methylbutanoyl-CoA. (S)-2-Methylbutanoyl-CoA + Acceptor <=> 2-Methylbut-2-enoyl-CoA + Reduced acceptor (R03172, EC 1.3.8.7). Catalysed by acyl-CoA dehydrogenase: STM0857.
* GM3 <=> Lactosylceramide. Lactosylceramide + N-Acetylneuraminate <=> GM3 + H2O (R03491, EC 3.2.1.18). Catalysed by sialidase-1: nanH.
* L-Selenocysteine <=> L-Selenocystathionine. O-Phosphorylhomoserine + L-Selenocysteine <=> L-Selenocystathionine + Orthophosphate (R04944, EC 2.5.1.48). Catalysed by cystathionine gamma-synthase: metB.
* L-Selenocystathionine <=> Selenohomocysteine. L-Selenocystathionine + H2O <=> Selenohomocysteine + Ammonia + Pyruvate (R04941, EC 4.4.1.13). Catalysed by cysteine-S-conjugate beta-lyase: metC; cysteine-S-conjugate beta-lyase: STM1557.
* Selenohomocysteine <=> L-Selenomethionine. Selenohomocysteine + 5-Methyltetrahydropteroyltri-L-glutamate <=> L-Selenomethionine + Tetrahydropteroyltri-L-glutamate (R09365, EC 2.1.1.13, 2.1.1.14). Catalysed by 5-methyltetrahydrofolate--homocysteine methyltransferase: metH; 5-methyltetrahydropteroyltriglutamate--homocysteine methyltransferase: metE.
* L-Selenomethionine <=> Selenomethionyl-tRNA(Met). ATP + L-Selenomethionine + tRNA(Met) <=> AMP + Diphosphate + Selenomethionyl-tRNA(Met) (R04773, EC 6.1.1.10). Catalysed by methionyl-tRNA synthetase: metG (STM2155).
* L-Selenocysteine <=> L-Selenocystathionine. O-Succinyl-L-homoserine + L-Selenocysteine <=> L-Selenocystathionine + Succinate (R04946, EC 2.5.1.48). Catalysed by cystathionine gamma-synthase: metB.
* 2',3'-Cyclic GMP <=> Guanosine 3'-phosphate. 2',3'-Cyclic GMP + H2O <=> Guanosine 3'-phosphate (R05135, EC 3.1.4.16). Catalysed by 2',3'-cyclic-nucleotide 2'-phosphodiesterase / 3'-nucleotidase: cpdB.
* Guanosine 3'-phosphate <=> Guanosine. Guanosine 3'-phosphate + H2O <=> Guanosine + Orthophosphate (R02148, EC 3.1.3.6). Catalysed by 2',3'-cyclic-nucleotide 2'-phosphodiesterase / 3'-nucleotidase: cpdB; 5'/3'-nucleotidase: surE.
* trans-3-Chloroallyl aldehyde <=> trans-3-Chloro-2-propene-1-ol. trans-3-Chloro-2-propene-1-ol + NAD+ <=> trans-3-Chloroallyl aldehyde + NADH + H+ (R05233, EC 1.1.1.1). Catalysed by alcohol dehydrogenase: STM4044; S-(hydroxymethyl)glutathione dehydrogenase / alcohol dehydrogenase: STM1627; acetaldehyde dehydrogenase / alcohol dehydrogenase: adhE; alcohol dehydrogenase, propanol-preferring: adhP.
* cis-3-Chloroallyl aldehyde <=> cis-3-Chloro-2-propene-1-ol. cis-3-Chloro-2-propene-1-ol + NAD+ <=> cis-3-Chloroallyl aldehyde + NADH + H+ (R05234, EC 1.1.1.1). Catalysed by alcohol dehydrogenase: STM4044; S-(hydroxymethyl)glutathione dehydrogenase / alcohol dehydrogenase: STM1627; acetaldehyde dehydrogenase / alcohol dehydrogenase: adhE; alcohol dehydrogenase, propanol-preferring: adhP.
* Chloroacetic acid <=> Glycolate. Chloroacetic acid + H2O <=> Glycolate + Hydrochloric acid (R05287, EC 3.8.1.3). Catalysed by haloacetate dehalogenase: STM0332.
* cis-2-Chloro-4-carboxymethylenebut-2-en-1,4-olide <=> 2-Chloromaleylacetate. cis-2-Chloro-4-carboxymethylenebut-2-en-1,4-olide + H2O <=> 2-Chloromaleylacetate (R05511, EC 3.1.1.45). Catalysed by carboxymethylenebutenolidase: dlhH.
* D-Galactarate <=> 5-Dehydro-4-deoxy-D-glucarate. D-Galactarate <=> 5-Dehydro-4-deoxy-D-glucarate + H2O (R05608, EC 4.2.1.42). Catalysed by galactarate dehydratase: garD (STM3250); L-talarate/galactarate dehydratase: STM3697.
* Reduced riboflavin <=> Riboflavin. Reduced riboflavin + NADP+ <=> Riboflavin + NADPH + H+ (R05707, EC 1.5.1.41). Catalysed by NAD(P)H-flavin reductase: ubiB.
* Cobalt-precorrin 3 <=> Cobalt-precorrin 4. Cobalt-precorrin 3 + S-Adenosyl-L-methionine <=> Cobalt-precorrin 4 + S-Adenosyl-L-homocysteine (R05809, EC 2.1.1.131). Catalysed by precorrin-3B C17-methyltransferase / cobalt-factor III methyltransferase: cbiH.
* D-Sorbitol <=> Sorbitol 6-phosphate. Protein N(pi)-phospho-L-histidine + D-Sorbitol <=> Protein histidine + Sorbitol 6-phosphate (R05820, EC 2.7.1.198). Catalysed by glucitol/sorbitol PTS system EIIA component: STM2751, slrB (STM2834); glucitol/sorbitol PTS system EIIB component: STM2752, srlE (STM2833); glucitol/sorbitol PTS system EIIC component: STM2750, srlA (STM2832).
* Sorbitol 6-phosphate <=> D-Fructose 6-phosphate. Sorbitol 6-phosphate + NAD+ <=> D-Fructose 6-phosphate + NADH + H+ (R07133, EC 1.1.1.140). Catalysed by sorbitol-6-phosphate 2-dehydrogenase: srlD (STM2835).
* L-Allothreonine <=> Glycine. L-Allothreonine <=> Glycine + Acetaldehyde (R06171, EC 4.1.2.48). Catalysed by threonine aldolase: ltaA.
* Quinate <=> 3-Dehydroquinate. Quinate + NADP+ <=> 3-Dehydroquinate + NADPH + H+ (R06846, EC 1.1.1.282). Catalysed by quinate/shikimate dehydrogenase: ydiB.
* 1-(1-Alkenyl)-sn-glycero-3-phosphoethanolamine <=> O-1-Alk-1-enyl-2-acyl-sn-glycero-3-phosphoethanolamine. O-1-Alk-1-enyl-2-acyl-sn-glycero-3-phosphoethanolamine + H2O <=> 1-(1-Alkenyl)-sn-glycero-3-phosphoethanolamine + Carboxylate (R07379, EC 3.1.1.4). Catalysed by phospholipase A1/A2: pldA.
* (R)-Lipoate <=> Lipoyl-AMP. ATP + (R)-Lipoate <=> Diphosphate + Lipoyl-AMP (R07770, EC 6.3.1.20). Catalysed by lipoate---protein ligase: lplA.
* 4-Fluoromuconolactone <=> 2-Maleylacetate. 4-Fluoromuconolactone + H2O <=> 2-Maleylacetate + Hydrofluoric acid (R08121, EC 3.1.1.45). Catalysed by carboxymethylenebutenolidase: dlhH.
* FADH2 <=> FAD. FADH2 + NAD+ <=> FAD + NADH + H+ (R09748, EC 1.5.1.36). Catalysed by flavin reductase (NADH): hpaC.
* Reduced riboflavin <=> Riboflavin. Reduced riboflavin + NAD+ <=> Riboflavin + NADH + H+ (R09750, EC 1.5.1.36, 1.5.1.41). Catalysed by flavin reductase (NADH): hpaC; NAD(P)H-flavin reductase: ubiB.
* 1D-chiro-Inositol <=> 1-Keto-D-chiro-inositol. 1D-chiro-Inositol + NAD+ <=> 1-Keto-D-chiro-inositol + NADH + H+ (R09951, EC 1.1.1.369). Catalysed by myo-inositol 2-dehydrogenase / D-chiro-inositol 1-dehydrogenase: STM4425, STM4433.
* 1-Keto-D-chiro-inositol <=> 2,4,6/3,5-Pentahydroxycyclohexanone (R09952, EC 5.3.99.11). Catalysed by 2-keto-myo-inositol isomerase: STM4427, STM4435.
* Linamarin <=> Acetone cyanohydrin. Linamarin + H2O <=> Acetone cyanohydrin + beta-D-Glucose (R10040, EC 3.2.1.21). Catalysed by beta-glucosidase: bglX.
* Biotin sulfoxide <=> Biotin. Biotin sulfoxide + NADPH + H+ <=> Biotin + NADP+ + H2O (R10127, EC 1.-.-.-). Catalysed by biotin/methionine sulfoxide reductase: bisC (STM3644).
* Propane-1,2-diol <=> Hydroxyacetone. Propane-1,2-diol + NAD+ <=> Hydroxyacetone + NADH + H+ (R10717, EC 1.1.1.6). Catalysed by glycerol dehydrogenase: STM3529, gldA.
* L-Allothreonine <=> L-2-Amino-3-oxobutanoic acid. L-Allothreonine + NADP+ <=> L-2-Amino-3-oxobutanoic acid + NADPH + H+ (R10851, EC 1.1.1.381). Catalysed by 3-hydroxy acid dehydrogenase / malonic semialdehyde reductase: ydfG.
* (S)-2-Aminobutanoate <=> 2-Oxobutanoate. (S)-2-Aminobutanoate + 2-Oxoglutarate <=> 2-Oxobutanoate + L-Glutamate (R10991, EC 2.6.1.42). Catalysed by branched-chain amino acid aminotransferase: ilvE.
* (S)-2-Aminobutanoate <=> gamma-L-Glutamyl-L-2-aminobutyrate. ATP + L-Glutamate + (S)-2-Aminobutanoate <=> ADP + Orthophosphate + gamma-L-Glutamyl-L-2-aminobutyrate (R10993, EC 6.3.2.2). Catalysed by glutamate---cysteine ligase: gshA.
* gamma-L-Glutamyl-L-2-aminobutyrate <=> Ophthalmate. ATP + gamma-L-Glutamyl-L-2-aminobutyrate + Glycine <=> ADP + Orthophosphate + Ophthalmate (R10994, EC 6.3.2.3). Catalysed by glutathione synthase: gshB.
* (R)-Lipoate <=> Enzyme N6-(lipoyl)lysine. ATP + (R)-Lipoate + [Lipoyl-carrier protein]-L-lysine <=> Protein N6-(lipoyl)lysine + AMP + Diphosphate (R11143, EC 6.3.1.20). Catalysed by lipoate---protein ligase: lplA.
* H. pylori KDO2-lipid IVA <=> Stearoyl-KDO2-lipid IVA. Octadecanoyl-[acyl-carrier protein] + H. pylori KDO2-lipid IVA <=> Stearoyl-KDO2-lipid IVA + Acyl-carrier protein (R12193, EC 2.3.1.-). Catalysed by Kdo2-lipid IVA lauroyltransferase/acyltransferase: htrB.
* Acyl-[acyl-carrier protein] <=> Acyl phosphate. Acyl-[acyl-carrier protein] + Orthophosphate <=> Acyl phosphate + Acyl-carrier protein (R12240, EC 2.3.1.274). Catalysed by phosphate acyltransferase: plsX (STM1192).
* (R)-Lipoate <=> Lipoylprotein. ATP + (R)-Lipoate + Glycine cleavage system H <=> Lipoylprotein + AMP + Diphosphate (R12433, EC 6.3.1.20). Catalysed by lipoate---protein ligase: lplA.
* Dihydrolipoate <=> Dihydrolipoyl-AMP. ATP + Dihydrolipoate <=> Dihydrolipoyl-AMP + Diphosphate (R12434). Catalysed by lipoate---protein ligase: lplA.
* Daidzin <=> Daidzein. Daidzin + H2O <=> Daidzein + beta-D-Glucose (R13051, EC 3.2.1.21). Catalysed by beta-glucosidase: bglX.
* Acyl-[acyl-carrier protein] + Malonyl-[acyl-carrier protein] <=> 3-Oxoacyl-[acyl-carrier protein] + CO2 + Acyl-carrier protein (R02768, EC 2.3.1.179, 2.3.1.41). Catalysed by 3-oxoacyl-[acyl-carrier-protein] synthase I: fabB; 3-oxoacyl-[acyl-carrier-protein] synthase II: fabF.

## Other genes on the map
* ybgT (STM0742): putative outer membrane lipoprotein [K00424; EC 7.1.1.7]
* atpB (STM3871): F0F1 ATP synthase subunit [K02108]
* atpF (STM3869): F0F1 ATP synthase subunit [K02109]
* atpE (STM3870): ATP F0F1 synthase subunit [K02110]
* atpA (STM3867): F0F1 ATP synthase subunit alpha [K02111; EC 7.1.2.2, 7.2.2.1]
* atpD (STM3865): F0F1 ATP synthase subunit beta [K02112; EC 7.1.2.2, 7.2.2.1]
* atpH (STM3868): F0F1 ATP synthase subunit delta [K02113]
* atpC (STM3864): F0F1 ATP synthase subunit epsilon [K02114]
* atpG (STM3866): F0F1 ATP synthase subunit gamma [K02115]
* cyoC (STM0441): cytochrome o ubiquinol oxidase subunit III [K02299]
* cyoD (STM0440): cytochrome o ubiquinol oxidase subunit IV [K02300]
* fucU (STM2978): L-fucose mutarotase [K02431; EC 5.1.3.29]
* nagB (STM0684): glucosamine-6-phosphate deaminase [K02564; EC 3.5.99.6]
* rfaB (STM3719): glycosyl transferase [K02840; EC 2.4.1.-]
* rfaC (STM3712): lipopolysaccharide heptosyltransferase 1 [K02841; EC 2.4.99.23]
* rfaF (STM3711): ADP-heptose--LPS heptosyltransferase [K02843; EC 2.4.99.24]
* rfaG (STM3722): glucosyltransferase I RfaG [K02844; EC 2.4.1.-]
* rfaL (STM3713): O-antigen ligase [K02847; EC 2.4.99.26]
* rfaP (STM3721): lipopolysaccharide core heptose(I) kinase RfaP [K02848; EC 2.7.1.235]
* rfaQ (STM3723): lipopolysaccharide core biosynthesis protein [K02849; EC 2.4.99.25]
* rfaY (STM3716): heptose kinase [K02850; EC 2.7.1.-]
* rfaI (STM3718): lipopolysaccharide 1,3-galactosyltransferase [K03278; EC 2.4.1.44]
* rfaJ (STM3717): lipopolysaccharide 1,2-glucosyltransferase [K03279; EC 2.4.1.58]
* rfaK (STM3714): UDP-glucose--(glucosyl)LPS alpha-1,2-glucosyltransferase [K03280; EC 2.4.1.56]
* torC (STM3823): trimethylamine N-oxide reductase cytochrome c-type subunit [K03532]
* torD (STM3821): molecular chaperone TorD [K03533]
* ftsI (STM0122): peptidoglycan glycosyltransferase FtsI [K03587; EC 3.4.16.4]
* STM1836: peptidoglycan synthase [K03587; EC 3.4.16.4]
* mtgA (STM3326): monofunctional biosynthetic peptidoglycan transglycosylase [K03814; EC 2.4.99.28]
* ndh (STM1211): FAD-dependent oxidoreductase [K03885; EC 1.6.5.9]
* mrcB (STM0190): penicillin-binding protein 1B [K05365; EC 2.4.99.28, 3.4.16.4]
* mrcA (STM3493): peptidoglycan synthetase [K05366; EC 2.4.99.28, 3.4.16.4]
* pbpC (STM2531): penicillin-binding protein 1C [K05367; EC 2.4.99.28]
* mrdA (STM0640): penicillin-binding protein 2 [K05515; EC 3.4.16.4]
* STM1910: penicillin-binding protein 2 [K05515; EC 3.4.16.4]
* dacA (STM0637): serine-type D-Ala-D-Ala carboxypeptidase [K07258; EC 3.4.16.4]
* dacC (STM0863): serine-type D-Ala-D-Ala carboxypeptidase [K07258; EC 3.4.16.4]
* dacD (STM2062): serine-type D-Ala-D-Ala carboxypeptidase [K07258; EC 3.4.16.4]
* dacB (STM3300): serine-type D-Ala-D-Ala carboxypeptidase [K07259; EC 3.4.16.4, 3.4.21.-]
* yihQ (STM4019): alpha-glucosidase [K15922; EC 3.2.1.199]
* STM2478: penicillin-binding protein PBP4B [K21469; EC 3.4.16.4]
* STM1794: YbgT family membrane protein [K22501; EC 7.1.1.7]
* yhbT (STM3273): hypothetical protein [K24843]

This pathway is Metabolic pathways - Salmonella enterica subsp. enterica serovar Typhimurium LT2.
KEGG pathway stm01100

## Modules complete in this genome
* Valine/isoleucine biosynthesis, pyruvate => valine / 2-oxobutanoate => isoleucine (M00019)
* Serine biosynthesis, glycerate-3P => serine (M00020)
* Cysteine biosynthesis, serine => cysteine (M00021)
* Shikimate pathway, phosphoenolpyruvate + erythrose-4P => chorismate (M00022)
* Tryptophan biosynthesis, chorismate => tryptophan (M00023)
* Phenylalanine biosynthesis, chorismate => phenylpyruvate => phenylalanine (M00024)
* Tyrosine biosynthesis, chorismate => HPP => tyrosine (M00025)
* Riboflavin biosynthesis, plants and bacteria, GTP => riboflavin/FMN/FAD (M00125)
* Tetrahydrofolate biosynthesis, GTP => THF (M00126)
* Fumarate reductase, prokaryotes (M00150)
* C10-C20 isoprenoid biosynthesis, bacteria (M00364)
* Histidine biosynthesis, PRPP => histidine (M00026)
* Ornithine biosynthesis, glutamate => ornithine (M00028)
* Thiamine biosynthesis, prokaryotes, AIR (+ DXP/tyrosine) => TMP/TPP (M00127)
* De novo purine biosynthesis, PRPP + glutamine => IMP (M00048)
* Adenine ribonucleotide biosynthesis, IMP => ADP,ATP (M00049)
* Guanine ribonucleotide biosynthesis, IMP => GDP,GTP (M00050)
* De novo pyrimidine biosynthesis, glutamine (+ PRPP) => UMP (M00051)
* Pyrimidine ribonucleotide biosynthesis, UMP => UDP/UTP,CDP/CTP (M00052)
* Deoxyribonucleotide biosynthesis, ADP/GDP/CDP/UDP => dATP/dGTP/dCTP/dUTP (M00053)
* beta-Oxidation, acyl-CoA synthesis (M00086)
* Polyamine biosynthesis, arginine => agmatine => putrescine => spermidine (M00133)
* KDO2-lipid A biosynthesis, Raetz pathway, LpxL-LpxM type (M00060)
* Glucuronate degradation, glucuronate => pyruvate + glyceraldehyde-3P (M00061)
* CMP-KDO biosynthesis, ribulose-5P => CMP-KDO (M00063)
* ADP-LDmanHep biosynthesis, sedoheptulose-7P => ADP-LDmanHep (M00064)
* Cytochrome bd ubiquinol oxidase (M00153)
* Formaldehyde assimilation, ribulose monophosphate pathway (M00345)
* NADH:quinone oxidoreductase, prokaryotes (M00144)
* Succinate dehydrogenase, prokaryotes (M00149)
* Citrate cycle, first carbon oxidation, oxaloacetate => 2-oxoglutarate (M00010)
* Citrate cycle, second carbon oxidation, 2-oxoglutarate => oxaloacetate (M00011)
* Glyoxylate cycle (M00012)
* Glycolysis, core module involving three-carbon compounds (M00002)
* Gluconeogenesis, oxaloacetate => fructose-6P (M00003)
* Pentose phosphate pathway (Pentose phosphate cycle) (M00004)
* PRPP biosynthesis, ribose-5P => PRPP (M00005)
* Pentose phosphate pathway, oxidative phase, glucose-6P => ribulose-5P (M00006)
* Glycolysis (Embden-Meyerhof pathway), glucose => pyruvate (M00001)
* NAD biosynthesis, aspartate => quinolinate => NAD (M00115)
* Menaquinone biosynthesis, chorismate (+ polyprenyl-PP) => menaquinol (M00116)
* Ubiquinone biosynthesis, prokaryotes, chorismate (+ polyprenyl-PP) => ubiquinol (M00117)
* Glutathione biosynthesis, glutamate => glutathione (M00118)
* Pantothenate biosynthesis, valine/L-aspartate => pantothenate (M00119)
* Pentose phosphate pathway, non-oxidative phase, fructose-6P => ribose-5P (M00007)
* Entner-Doudoroff pathway, glucose-6P => glyceraldehyde-3P + pyruvate (M00008)
* Citrate cycle (TCA cycle, Krebs cycle) (M00009)
* Proline biosynthesis, glutamate => proline (M00015)
* Lysine biosynthesis, succinyl-DAP pathway, aspartate => lysine (M00016)
* Methionine biosynthesis, aspartate => homoserine => methionine (M00017)
* Threonine biosynthesis, aspartate => homoserine => threonine (M00018)
* Coenzyme A biosynthesis, pantothenate => CoA (M00120)
* Heme biosynthesis, plants and bacteria, glutamate => heme (M00121)
* Cobalamin biosynthesis, cobyrinate a,c-diamide => cobalamin (M00122)
* Biotin biosynthesis, pimeloyl-ACP/CoA => biotin (M00123)
* Pyridoxal phosphate biosynthesis, erythrose-4P => pyridoxal-P (M00124)
* C5 isoprenoid biosynthesis, non-mevalonate pathway (M00096)
* Assimilatory sulfate reduction, sulfate => H2S (M00176)
* Homoprotocatechuate degradation, homoprotocatechuate => 2-oxohept-3-enedioate (M00533)
* UDP-Glc biosynthesis, Glc => UDP-Glc (M00549)
* Ascorbate degradation, ascorbate => D-xylulose-5P (M00550)
* Glycine cleavage system (M00621)
* Galactose degradation, Leloir pathway, galactose => alpha-D-glucose-1P (M00632)
* Und-P-alpha-L-Ara4N biosynthesis, UDP-Glc => UDP-L-Ara4FN => Und-P-alpha-L-Ara4N (M00761)
* Cytochrome o ubiquinol oxidase (M00417)
* UDP-Gal biosynthesis, Gal => UDP-Gal (M00554)
* Dissimilatory nitrate reduction, nitrate => ammonia (M00530)
* Trehalose biosynthesis, D-glucose-1P => trehalose (M00565)
* Isoleucine biosynthesis, threonine => 2-oxobutanoate => isoleucine (M00570)
* Pimeloyl-ACP biosynthesis, BioC-BioH pathway, malonyl-ACP => pimeloyl-ACP (M00572)
* F-type ATPase, prokaryotes and chloroplasts (M00157)
* Phosphate acetyltransferase-acetate kinase pathway, acetyl-CoA => acetate (M00579)
* Pentose phosphate pathway, archaea, fructose-6P => ribose-5P (M00580)
* Leucine biosynthesis, 2-oxoisovalerate => 2-oxoisocaproate (M00432)
* Fatty acid biosynthesis, initiation (M00082)
* Fatty acid biosynthesis, elongation (M00083)
* CAM (Crassulacean acid metabolism), dark (M00168)
* Pyruvate oxidation, pyruvate => acetyl-CoA (M00307)
* beta-Oxidation (M00087)
* Phosphatidylethanolamine (PE) biosynthesis, PA => PS => PE (M00093)
* Arginine biosynthesis, ornithine => arginine (M00844)
* Siroheme biosynthesis, glutamyl-tRNA => siroheme (M00846)
* Glycogen degradation, glycogen => glucose-6P (M00855)
* dTDP-L-Rha biosynthesis, Glc-1P => dTDP-L-Rha (M00793)
* Glycogen biosynthesis, glucose-1P => glycogen/starch (M00854)
* Arginine succinyltransferase pathway, arginine => glutamate (M00879)
* Lipoic acid biosynthesis, plants and bacteria, octanoyl-ACP => dihydrolipoyl-E2/H (M00881)
* Molybdenum cofactor biosynthesis, GTP => molybdenum cofactor (M00880)
* Pyrimidine deoxyribonucleotide biosynthesis, UDP => dTTP (M00938)
* Proline degradation, proline => glutamate (M00970)
* Lysine degradation, bacteria, L-lysine => succinate (M00956)
* UDP-GlcNAc biosynthesis, prokaryotes, Fru-6P => UDP-GlcNAc (M00909)
* Thiamine salvage pathway, HMP/HET => TMP (M00899)
* Ubiquinone biosynthesis, O2-independent, prokaryotes, chorismate (+ polyprenyl-PP) => ubiquinol (M00989)
* UDP-MurNAc biosynthesis, Fru-6P => UDP-MurNAc (M00995)
* GDP-L-Fuc biosynthesis, GDP-Man => GDP-L-Fuc (M01016)
* CDP-Abe biosynthesis, Glc-1P => CDP-Abe (M01030)
* PreQ1 biosynthesis, GTP => 7-Aminomethyl-7-deazaguanine (M00988)
* Sulfoquinovose degradation, sulfoglycolytic Embden-Meyerhof pathway, beta-sulfoquinovose => (S)-DHPS (M01049)
* UDP-ManNAcA biosynthesis, UDP-GlcNAc => UDP-ManNAcA (M01014)
* UDP-Galf biosynthesis, UDP-Glc => UDP-Galf (M01004)
* dTDP-D-Fuc4NAc biosynthesis, Glc-1P => dTDP-D-Fuc4NAc (M01025)
* Methylcitrate cycle (M00982)
* GDP-Man biosynthesis, Fru-6P => GDP-Man (M01000)

## Related pathways
* Glycolysis / Gluconeogenesis; Citrate cycle (TCA cycle); Pentose phosphate pathway; Pentose and glucuronate interconversions; Fructose and mannose metabolism; Galactose metabolism; Ascorbate and aldarate metabolism; Fatty acid biosynthesis; Fatty acid degradation; Ubiquinone and other terpenoid-quinone biosynthesis; Oxidative phosphorylation; Arginine biosynthesis; Purine metabolism; Pyrimidine metabolism; Alanine, aspartate and glutamate metabolism; Glycine, serine and threonine metabolism; Monobactam biosynthesis; Cysteine and methionine metabolism; Valine, leucine and isoleucine degradation; Valine, leucine and isoleucine biosynthesis; Lysine biosynthesis; Lysine degradation; Arginine and proline metabolism; Carbapenem biosynthesis; Histidine metabolism; Tyrosine metabolism; Phenylalanine metabolism; Chlorocyclohexane and chlorobenzene degradation; Benzoate degradation; Fluorobenzoate degradation; Tryptophan metabolism; Phenylalanine, tyrosine and tryptophan biosynthesis; Novobiocin biosynthesis; beta-Alanine metabolism; Taurine and hypotaurine metabolism; Phosphonate and phosphinate metabolism; Selenocompound metabolism; Cyanoamino acid metabolism; D-Amino acid metabolism; Glutathione metabolism; Starch and sucrose metabolism; Other glycan degradation; Amino sugar and nucleotide sugar metabolism; Streptomycin biosynthesis; Polyketide sugar unit biosynthesis; Acarbose and validamycin biosynthesis; Lipopolysaccharide biosynthesis; O-Antigen nucleotide sugar biosynthesis; O-Antigen repeat unit biosynthesis; Exopolysaccharide biosynthesis; Peptidoglycan biosynthesis; Teichoic acid biosynthesis; Glycerolipid metabolism; Inositol phosphate metabolism; Glycerophospholipid metabolism; Ether lipid metabolism; alpha-Linolenic acid metabolism; Sphingolipid metabolism; Pyruvate metabolism; Toluene degradation; Chloroalkane and chloroalkene degradation; Naphthalene degradation; Aminobenzoate degradation; Glyoxylate and dicarboxylate metabolism; Nitrotoluene degradation; Propanoate metabolism; Styrene degradation; Butanoate metabolism; C5-Branched dibasic acid metabolism; One carbon pool by folate; Methane metabolism; Carbon fixation by Calvin cycle; Other carbon fixation pathways; Thiamine metabolism; Riboflavin metabolism; Vitamin B6 metabolism; Nicotinate and nicotinamide metabolism; Pantothenate and CoA biosynthesis; Biotin metabolism; Lipoic acid metabolism; Folate biosynthesis; Porphyrin metabolism; Terpenoid backbone biosynthesis; Pinene, camphor and geraniol degradation; Nitrogen metabolism; Sulfur metabolism; Caprolactam degradation; Degradation of flavonoids; Biosynthesis of various plant secondary metabolites; Biosynthesis of unsaturated fatty acids; Biosynthesis of siderophore group nonribosomal peptides
